Cardiolipin Biosynthesis CL(i-12:0/i-16:0/21:0/i-24:0) (SMP0442176)

Organism: Homo sapiens
Category: Metabolite Pathway / Metabolic

Summary
Cardiolipin (CL) is an important component of the inner mitochondrial membrane where it constitutes about 20% of the total lipid composition. It is essential for the optimal function of numerous enzymes that are involved in mitochondrial energy metabolism (Wikipedia). Cardiolipin biosynthesis occurs mainly in the mitochondria, but there also exists an alternative synthesis route for CDP-diacylglycerol that takes place in the endoplasmic reticulum. This second route may supplement this pathway. All membrane-localized enzymes are coloured dark green in the image. First, dihydroxyacetone phosphate (or glycerone phosphate) from glycolysis is used by the cytosolic enzyme glycerol-3-phosphate dehydrogenase [NAD(+)] to synthesize sn-glycerol 3-phosphate. Second, the mitochondrial outer membrane enzyme glycerol-3-phosphate acyltransferase esterifies an acyl-group to the sn-1 position of sn-glycerol 3-phosphate to form 1-acyl-sn-glycerol 3-phosphate (lysophosphatidic acid or LPA). Third, the enzyme 1-acyl-sn-glycerol-3-phosphate acyltransferase converts LPA into phosphatidic acid (PA or 1,2-diacyl-sn-glycerol 3-phosphate) by esterifying an acyl-group to the sn-2 position of the glycerol backbone. PA is then transferred to the inner mitochondrial membrane to continue cardiolipin synthesis. Fourth, magnesium-dependent phosphatidate cytidylyltransferase catalyzes the conversion of PA into CDP-diacylglycerol. Fifth, CDP-diacylglycerol--glycerol-3-phosphate 3-phosphatidyltransferase synthesizes phosphatidylglycerophosphate (PGP). Sixth, phosphatidylglycerophosphatase and protein-tyrosine phosphatase dephosphorylates PGP to form phosphatidylglycerol (PG). Last, cardiolipin synthase catalyzes the synthesis of cardiolipin by transferring a phosphatidyl group from a second CDP-diacylglycerol to PG. It requires a divalent metal cation cofactor.

References
PMID 16678169, PMID 21173190, PMID 22409430, PMID 16460752, PMID 24549054, PMID 7772607, PMID 14702039, PMID 17974005